AGORA2 Acinetobacter baumannii OIFC338: genome-scale metabolic model of Acinetobacter baumannii OIFC338 (version 2.01)
AGORA2 reconstructs the metabolism of human-associated microbes: drafts from KBase/ModelSEED refined with the DEMETER pipeline (Heinken et al. 2023, PMID 36658342).

The model has 1569 reactions, 1364 metabolites and 820 genes. Metabolites by compartment: cytosol 1076, extracellular space 144, periplasm 144.

Subsystems (reactions, genes):
- Transport, periplasmatic: 309, 0
- Glycerophospholipid metabolism: 182, 24
- Exchange/demand reaction: 158, 105
- Fatty acid synthesis: 131, 28
- Nucleotide interconversion: 56, 32
- Valine, leucine, and isoleucine metabolism: 36, 46
- Cell wall biosynthesis: 34, 19
- Lipopolysaccharide biosynthesis: 30, 11
- Arginine and proline metabolism: 27, 34
- Glycolysis/gluconeogenesis: 25, 37
- Folate metabolism: 24, 22
- Methionine and cysteine metabolism: 22, 25
- Glycine, serine, alanine, and threonine metabolism: 22, 28
- Citric acid cycle: 21, 23
- Ubiquinone and other terpenoid-quinone biosynthesis: 20, 8
- NAD metabolism: 19, 19
- Reactions with no subsystem: 19, 7
- Pyruvate metabolism: 18, 28
- Peptide metabolism: 18, 6
- Phenylalanine metabolism: 18, 25
- Histidine metabolism: 17, 24
- Pentose phosphate pathway: 16, 14
- Biotin metabolism: 15, 7
- Terpenoid backbone biosynthesis: 14, 8
- Glyoxylate and dicarboxylate metabolism: 14, 18
- Purine catabolism: 13, 13
- Vitamin B12 metabolism: 13, 8
- Thiamine metabolism: 13, 14
- Vitamin B2 metabolism: 13, 12
- Butanoate metabolism: 12, 24
- Purine synthesis: 12, 11
- Benzoate degradation: 11, 18
- Tryptophan metabolism: 11, 21
- CoA synthesis: 11, 8
- Lysine metabolism: 10, 16
- Vitamin B6 metabolism: 10, 9
- Glutamate metabolism: 10, 13
- Alanine and aspartate metabolism: 10, 18
- Tyrosine metabolism: 9, 14
- Pyrimidine synthesis: 9, 17
- Heme synthesis: 9, 8
- Propanoate metabolism: 8, 10
- Fatty acid oxidation: 8, 11
- Aminosugar metabolism: 8, 10
- Sulfur metabolism: 8, 13
- Pyrimidine catabolism: 8, 5
- Glutathione metabolism: 7, 11
- Urea cycle: 7, 9
- Drug metabolism: 6, 2
- Beta-alanine metabolism: 5, 11
- Ascorbate and aldarate metabolism: 5, 4
- Nitrogen metabolism: 5, 3
- Unassigned: 5, 4
- Pentose and glucuronate interconversions: 4, 7
- Naphthalene degradation: 4, 2
- Others: 4, 8
- Tetrahydrobiopterin metabolism: 3, 3
- Cholesterol metabolism: 3, 2
- Fructose and mannose metabolism: 3, 4
- Nucleotide salvage pathway: 3, 2
- Inositol phosphate metabolism: 3, 1
- ROS detoxification: 3, 10
- Polycyclic aromatic hydrocarbon degradation: 2, 1
- Nucleotide sugar metabolism: 2, 0
- Galactose metabolism: 2, 3
- tRNA Charging: 2, 2
- Starch and sucrose metabolism: 2, 2
- Carbon fixation pathways in prokaryotes: 1, 6
- Aminobenzoate degradation: 1, 1
- Phosphonate and phosphinate metabolism: 1, 1
- Miscellaneous: 1, 2
- Biosynthesis of siderophore group nonribosomal peptides: 1, 1
- Transport, extracellular: 1, 1
- Aminophosphonate metabolism: 1, 1
- Oxidative phosphorylation: 1, 1